superpathway of chorismate metabolism in Alistipes onderdonkii
Subsystem of 328813.0 (lanl/friendlyNets), a genome-scale metabolic model of Alistipes onderdonkii. It holds 4 reactions and 3 genes.
The model file names no subsystems; reactions are grouped by the subsystem or pathway that their identifiers have in BiGG, VMH, KEGG or MetaCyc, so a group may be only a fragment of its pathway.

1. 1,4-dihydroxy-2-naphthoate octaprenyltransferase, EC 2.5.1.74
   1-4-Dihydroxy-2-naphthoate + Farnesylfarnesylgeraniol -> 2-Demethylmenaquinol 8 + CO2 + PPi  (cytosol)
   Genes: WP_141405325.1

2. S-adenosylmethione:2-demthylmenaquinole methyltransferase (menaquinone 8), EC 2.1.1.163
   S-Adenosyl-L-methionine + 2-Demethylmenaquinol 8 <-> S-Adenosyl-homocysteine + H+ + Menaquinol 8  (cytosol)
   Genes: WP_055212061.1

3. GTP 7,8-8,9-dihydrolase, EC 3.5.4.16
   H2O + GTP -> Formate + H+ + 7,8-Dihydroneopterin 3'-triphosphate  (cytosol)
   Genes: WP_022332697.1

4. 5-demethylubiquinone-8 methyltransferase, EC 2.1.1.64
   S-Adenosyl-L-methionine + 2-Octaprenyl-3-methyl-5-hydroxy-6-methoxy-1,4-benzoquinone -> S-Adenosyl-homocysteine + H+ + Ubiquinol-8  (cytosol)

Genes: WP_141405325.1, WP_022332697.1, WP_055212061.1